Porphyrin metabolism in Saccharomyces cerevisiae S288C
Subsystem of iFF708 (Sophlechim/Modelagem-in-silico-de-plataformas-microbianas-em-escala-gen-mica), a genome-scale metabolic model of Saccharomyces cerevisiae S288C. It holds 9 reactions and 9 genes.

reaction | equation | compartment | EC | gene rule | PMID
Protoporphyrinogen oxidase | oxygen [cytosol] + protoporphyrinogen_C34H40N4O4 [mitochondrion] -> protoporphyrin_C34H34N4O4 [mitochondrion] | several | 1.3.3.4 | HEM14 [YER014W] | -
Ferrochelatase, mitochondrial | protoporphyrin_C34H34N4O4 -> heme | mitochondrion | 4.99.1.1 | HEM15 [YOR176W] | -
Porphobilinogen synthase | 2 5-aminolevulinate_C5H9NO3 -> porphobilinogen_C10H14N2O4 | cytosol | 4.2.1.24 | HEM2 [YGL040C] | -
Porphobilinogen deaminase | 4 porphobilinogen_C10H14N2O4 -> hydroxymethylbilane_C40H46N4O17 + 4 NH3_H3N | cytosol | 2.5.1.61 | HEM3 [YDL205C] | -
Uroporphyrinogen-III synthase | hydroxymethylbilane_C40H46N4O17 -> uroporphyrinogen III_C40H44N4O16 | cytosol | 4.2.1.75 | HEM4 [YOR278W] | -
Uroporphyrinogen-III C-methyltransferase | uroporphyrinogen III_C40H44N4O16 + S-adenosyl-L-methionine_C15H22N6O5S -> S-adenosyl-L-homocysteine_C14H20N6O5S + sirohydrochlorin_C42H46N4O16 | cytosol | 2.1.1.107 | MET1 [YKR069W] | -
Uroporphyrinogen decarboxylase | uroporphyrinogen III_C40H44N4O16 -> coproporphyrinogen_C36H44N4O8 + 4 CO2_CO2 | cytosol | 4.1.1.37 | HEM12 [YDR047W] | -
Coproporphyrinogen III oxidase | coproporphyrinogen_C36H44N4O8 + oxygen -> protoporphyrinogen_C34H40N4O4 + 2 CO2_CO2 | cytosol | 1.3.3.3 | HEM13 [YDR044W] | -
5-aminolevulinate synthase, mitochondrial | glycine_C2H5NO2 + succinyl-CoA_C25H40N7O19P3S -> 5-aminolevulinate_C5H9NO3 + CO2_CO2 + coenzyme A_C21H36N7O16P3S | mitochondrion | 2.3.1.37 | HEM1 [YDR232W] | -

Genes: MET1, HEM14, HEM15, HEM12, HEM13, HEM2, HEM1, HEM4, HEM3